LPlantarum (Anna-cell/mimeco): L-aspartate degradation I
Organism: an organism or community that the file does not name
7 reactions and 5 genes.

1. L-Aspartate:2-oxoglutarate aminotransferase, EC 2.6.1.1
   2-Oxoglutarate + L-Aspartate ⇌ Oxaloacetate + L-Glutamate  (cytosol)
   Genes: WP_003642620.1 or WP_003643296.1 or WP_016511714.1 or WP_025015639.1

2. L-Phenylalanine:2-oxoglutarate aminotransferase, EC 2.6.1.1, 2.6.1.57, 2.6.1.27
   2-Oxoglutarate + L-Phenylalanine ⇌ L-Glutamate + Phenylpyruvate  (cytosol)
   Genes: WP_003642620.1 or WP_003643296.1 or WP_013355168.1 or WP_016511714.1 or WP_025015639.1

3. L-Tyrosine:2-oxoglutarate aminotransferase, EC 2.6.1.1
   2-Oxoglutarate + L-Tyrosine ⇌ L-Glutamate + p-hydroxyphenylpyruvate  (cytosol)
   Genes: WP_003642620.1 or WP_003643296.1 or WP_013355168.1 or WP_016511714.1 or WP_025015639.1

4. L-Cysteine:2-oxoglutarate aminotransferase, EC 2.6.1.1
   2-Oxoglutarate + L-Cysteine ⇌ L-Glutamate + Mercaptopyruvate  (cytosol)
   Genes: WP_003642620.1 or WP_003643296.1 or WP_016511714.1 or WP_025015639.1

5. L-Cysteate:2-oxoglutarate aminotransferase, EC 2.6.1.1
   2-Oxoglutarate + L-Cysteate ⇌ L-Glutamate + 3-Sulfopyruvate  (cytosol)
   Genes: WP_003642620.1 or WP_003643296.1 or WP_016511714.1 or WP_025015639.1

6. 3-Sulfino-L-alanine:2-oxoglutarate aminotransferase, EC 2.6.1.1
   2-Oxoglutarate + 3-Sulfinoalanine ⇌ L-Glutamate + 3-Sulfinopyruvate  (cytosol)
   Genes: WP_003642620.1 or WP_003643296.1 or WP_016511714.1 or WP_025015639.1

7. L-erythro-4-Hydroxyglutamate:2-oxoglutarate aminotransferase, EC 2.6.1.1
   2-Oxoglutarate + (2S,4R)-2-amino-4-hydroxypentanedioate ⇌ L-Glutamate + (2R)-2-hydroxy-4-oxopentanedioate  (cytosol)
   Genes: WP_003642620.1 or WP_003643296.1 or WP_016511714.1 or WP_025015639.1

Genes: WP_003642620.1, WP_003643296.1, WP_016511714.1, WP_025015639.1, WP_013355168.1